One subsystem of AGORA2 Escherichia coli P0299438 5, a genome-scale metabolic model of Escherichia coli P0299438 5, version 2.01: 6 reactions and 4 genes.

1. L-ascorbate 6-phosphate lactonase, EC 3.1.1.-
   L-ascorbate-6-phosphate + H2O → 3-keto-L-gulonate-6-phosphate + H+  (cytosol)
   Genes: ECP02994385_RS24100

2. galactarate dehydratase, EC 4.2.1.42
   D-Galactarate → 5-Dehydro-4-deoxy-D-glucarate + H2O  (cytosol)
   Genes: ECP02994385_RS17850

3. 5-dehydro-4-deoxyglucarate aldolase, EC 4.1.2.20
   5-Dehydro-4-deoxy-D-glucarate → 2-Hydroxy-3-oxopropanoate + Pyruvate  (cytosol)
   Genes: ECP02994385_RS17840

4. 2-dehydro-3-deoxyglucarate aldolase (EC 4.1.2.20)
   2-Hydroxy-3-oxopropanoate + Pyruvate ⇌ 2-Dehydro-3-deoxy-D-glucarate  (cytosol)
   Genes: ECP02994385_RS17840

5. glucarate dehydratase, EC 4.2.1.40
   D-glucarate(2-) → 5-Dehydro-4-deoxy-D-glucarate + H2O  (cytosol)
   Genes: ECP02994385_RS15295

6. D-glucarate hydro-lyase, EC 4.2.1.40
   D-glucarate(2-) → 2-Dehydro-3-deoxy-D-glucarate + H2O  (cytosol)
   Genes: ECP02994385_RS15295

Genes: ECP02994385_RS17840, ECP02994385_RS24100, ECP02994385_RS17850, ECP02994385_RS15295

Subsystem: Ascorbate and aldarate metabolism